One subsystem of AGORA 1.03 Clostridium hiranonis TO-931 DSM 13275, a genome-scale metabolic model of Clostridium hiranonis TO-931 DSM 13275: 15 reactions and 6 genes.

reaction | equation | compartment | EC | gene rule | PMID
(R)-2,3-Dihydroxy-3-methylpentanoate:NADP+ oxidoreductase | (R)-2,3-Dihydroxy-3-methylpentanoate + NADP+ <-> (R)-3-Hydroxy-3-methyl-2-oxopentanoate + H+ + NADPH | cytosol | - | 500633.7.peg.1661 | -
(S)-2-Aceto-2-hydroxybutanoate isomerase | (S)-2-Aceto-2-hydroxybutanoate <-> (R)-3-Hydroxy-3-methyl-2-oxopentanoate | cytosol | - | 500633.7.peg.1661 | -
dihydroxy-acid dehydratase (2,3-dihydroxy-3-methylbutanoate) | (R)-2,3-Dihydroxy-3-methylbutanoate -> 3-methyl-2-oxobutanoate + H2O | cytosol | 4.2.1.9 | 500633.7.peg.1662 | -
Dihydroxy-acid dehydratase (2,3-dihydroxy-3-methylpentanoate) | (R)-2,3-Dihydroxy-3-methylpentanoate -> 3-methyl-2-oxopentanoate + H2O | cytosol | 4.2.1.9 | 500633.7.peg.1662 | -
ketol-acid reductoisomerase (2,3-dihydroxy-3-methylbutanoate) | (R)-2,3-Dihydroxy-3-methylbutanoate + NADP+ <-> (S)-2-Acetolactate + H+ + NADPH | cytosol | 1.1.1.383, 1.1.1.86 | 500633.7.peg.1661 | -
2-Acetolactate pyruvate-lyase (carboxylating) | (S)-2-Acetolactate + Thiamine diphosphate <-> Hydroxy ethyl Thiamin diphosphate + pyruvate | cytosol | 2.2.1.6 | 500633.7.peg.1660 and 500633.7.peg.1663 | -
(S)-2-Aceto-2-hydroxybutanoate pyruvate-lyase (carboxylating) | 2-Oxobutanoate + Hydroxy ethyl Thiamin diphosphate <-> (S)-2-Aceto-2-hydroxybutanoate + Thiamine diphosphate | cytosol | - | 500633.7.peg.1660 and 500633.7.peg.1663 | -
pyruvatethiamin diphosphate acetaldehydetransferase | H+ + pyruvate + Thiamine diphosphate -> CO2 + Hydroxy ethyl Thiamin diphosphate | cytosol | - | 500633.7.peg.1660 and 500633.7.peg.1663 | -
Lipoamide synthase | S-Acetyldihydrolipoamide + Thiamine diphosphate -> Hydroxy ethyl Thiamin diphosphate + lipoamide | cytosol | - | - | -
(S)-2-Acetolactate isomerase | (S)-2-Acetolactate <-> 2-Oxo-3-hydroxyisovalerate | cytosol | - | 500633.7.peg.1661 | -
ketol-acid reductoisomerase (2,3-dihydroxy-3-methylbutanoate) | (R)-2,3-Dihydroxy-3-methylbutanoate + NADP+ <-> 2-Oxo-3-hydroxyisovalerate + H+ + NADPH | cytosol | - | 500633.7.peg.1661 | -
Leucine oxidation by gut bacteria | 2 H2O + 3 L-leucine -> CO2 + 2 Isocaproate + Isovalerate, 3-Methylbutanoate + 3 Ammonium | cytosol | - | - | -
methylmalonate-semialdehyde dehydrogenase (propanol) | CoA + NAD+ + Propanal -> H+ + NADH + Propanoyl-CoA | cytosol | 1.2.1.87 | 500633.7.peg.587 or 500633.7.peg.594 | -
2-Oxo-4-methyl-3-carboxypentanoate decarboxylation | 3-Carboxy-4-methyl-2-oxopentanoate + H+ -> 4-methyl-2-oxopentanoate + CO2 | cytosol | 1.1.1.85 | - | -
Valine oxidation by gut bacteria | 4 H2O + 5 L-valine -> CO2 + H+ + 6 Isobutyrate, 2-Methylpropanoate + 5 Ammonium | cytosol | - | - | -

Subsystem: Valine, leucine, and isoleucine metabolism